Histidine metabolism in an organism or community that the file does not name
Subsystem of NL_bin_36_pep (JianfengLiu1/Biohydrogen_GEMs_iMeta), a genome-scale metabolic model of an organism or community that the file does not name. It holds 18 reactions and 16 genes.
The model file names no subsystems; reactions are grouped by the subsystem or pathway that their identifiers have in BiGG, VMH, KEGG or MetaCyc, so a group may be only a fragment of its pathway.

- Allantoate + H2O <-> (-)-Ureidoglycolate + Urea in the cytosol. Allantoate amidinohydrolase  reversible (EC 3.5.3.4), no gene assigned.
- L-Aspartate + CO2 + Ammonium <-> N-Carbamoyl-L-aspartate + H2O + 2 H+ in the cytosol. ASLP, encoded by NL_bin_36_GM000040.
- N-Formyl-L-glutamate + H2O -> Formate + L-Glutamate + H+ in the cytosol. N Formyl L glutamate amidohydrolase, no gene assigned.
- L-Glutamate + 3-(Imidazol-4-yl)-2-oxopropyl phosphate -> 2-Oxoglutarate + L-Histidinol phosphate in the cytosol. Histidinol-phosphate transaminase (EC 2.6.1.9), encoded by NL_bin_36_GM000897.
- H2O + L-Histidinol phosphate -> L-Histidinol + Phosphate in the cytosol. Histidinol-phosphatase (EC 3.1.3.15), encoded by NL_bin_36_GM000045.
- L-Histidinol + Nicotinamide adenine dinucleotide <-> H+ + L-histidinal + Nicotinamide adenine dinucleotide - reduced in the cytosol. Histidinol dehydrogenase step (Histidinal forming), encoded by NL_bin_36_GM000899.
- H2O + L-histidinal + Nicotinamide adenine dinucleotide -> 2 H+ + L-Histidine + Nicotinamide adenine dinucleotide - reduced in the cytosol. Histidinol dehydrogenase (histidine forming), encoded by NL_bin_36_GM000899.
- L-Histidine -> Ammonium + Urocanate in the cytosol. Histidase r (EC 4.3.1.3), encoded by NL_bin_36_GM000902.
- H2O + Urocanate -> 4-Imidazolone-5-propanoate in the cytosol. Urocanase (EC 4.2.1.49), encoded by NL_bin_36_GM000901.
- 4-Imidazolone-5-propanoate + H2O -> N-Formimidoyl-L-glutamate in the cytosol. Imidazolonepropionase (EC 3.5.2.7), encoded by NL_bin_36_GM000900.
- N-Formimidoyl-L-glutamate + 5,6,7,8-Tetrahydrofolate -> 5-Formiminotetrahydrofolate + L-Glutamate in the cytosol. Formimidoyltransferase cyclodeaminase (EC 2.1.2.5, 4.3.1.4), encoded by NL_bin_36_GM001069.
- ATP + Alpha-D-Ribose 5-phosphate <-> AMP + H+ + 5-Phospho-alpha-D-ribose 1-diphosphate in the cytosol. Phosphoribosylpyrophosphate synthetase (EC 2.7.6.1), encoded by NL_bin_36_GM001171.
- ATP + 5-Phospho-alpha-D-ribose 1-diphosphate -> Diphosphate + 1-(5-Phosphoribosyl)-ATP in the cytosol. ATP phosphoribosyltransferase (EC 2.4.2.17), encoded by NL_bin_36_GM000898.
- H2O + 1-(5-Phosphoribosyl)-ATP -> H+ + Diphosphate + 1-(5-Phosphoribosyl)-AMP in the cytosol. Phosphoribosyl-ATP pyrophosphatase (EC 3.6.1.31), encoded by NL_bin_36_GM000892 or NL_bin_36_GM001165.
- H2O + 1-(5-Phosphoribosyl)-AMP -> 1-(5-Phosphoribosyl)-5-[(5-phosphoribosylamino)methylideneamino]imidazole-4-carboxamide in the cytosol. Phosphoribosyl-AMP cyclohydrolase (EC 3.5.4.19), encoded by NL_bin_36_GM000892.
- 1-(5-Phosphoribosyl)-5-[(5-phosphoribosylamino)methylideneamino]imidazole-4-carboxamide <-> 5-[(5-phospho-1-deoxyribulos-1-ylamino)methylideneamino]-1-(5-phosphoribosyl)imidazole-4-carboxamide in the cytosol. 1-(5-phosphoribosyl)-5-[(5-phosphoribosylamino)methylideneamino)imidazole-4-carboxamide isomerase (EC 5.3.1.16), encoded by NL_bin_36_GM000894.
- L-Glutamine + 5-[(5-phospho-1-deoxyribulos-1-ylamino)methylideneamino]-1-(5-phosphoribosyl)imidazole-4-carboxamide -> 5-Amino-1-(5-Phospho-D-ribosyl)imidazole-4-carboxamide + D-erythro-1-(Imidazol-4-yl)glycerol 3-phosphate + L-Glutamate + H+ in the cytosol. Imidazole-glycerol-3-phosphate synthase (EC 2.4.2.-, 4.1.3.-), encoded by NL_bin_36_GM000893 or NL_bin_36_GM000895 or (NL_bin_36_GM000893 and NL_bin_36_GM000895).
- D-erythro-1-(Imidazol-4-yl)glycerol 3-phosphate -> H2O + 3-(Imidazol-4-yl)-2-oxopropyl phosphate in the cytosol. Imidazoleglycerol-phosphate dehydratase (EC 4.2.1.19), encoded by NL_bin_36_GM000896.

Genes: NL_bin_36_GM000040, NL_bin_36_GM000898, NL_bin_36_GM001069, NL_bin_36_GM000902, NL_bin_36_GM000899, NL_bin_36_GM000045, NL_bin_36_GM000897, NL_bin_36_GM000893, NL_bin_36_GM000895, NL_bin_36_GM000896, NL_bin_36_GM000900, NL_bin_36_GM000892, NL_bin_36_GM001165, NL_bin_36_GM000894, NL_bin_36_GM001171, NL_bin_36_GM000901